Pathway: Metabolic pathways - Mesorhizobium sp. ANAO-SY3R2 (part 4 of 8)
KEGG pathway mess01100
Organism: Mesorhizobium sp. ANAO-SY3R2 (Prokaryotes > Bacteria > Alphaproteobacteria > Mesorhizobium)
Projected from a reference pathway through KEGG orthologs, so not all of it need apply to this organism.

## Catechol meta-cleavage, catechol => acetyl-CoA / 4-methylcatechol => propanoyl-CoA (module M00569, partly present)
8. New starting compound: 4-Methylcatechol <=> 2-Hydroxy-5-methyl-cis,cis-muconic semialdehyde. 4-Methylcatechol + Oxygen <=> 2-Hydroxy-5-methyl-cis,cis-muconic semialdehyde (R05295, EC 1.13.11.2). Catalysed by catechol 2,3-dioxygenase: ABSY17_15800.
9. 2-Hydroxy-5-methyl-cis,cis-muconic semialdehyde <=> 2-Hydroxy-5-methyl-cis,cis-muconate. 2-Hydroxy-5-methyl-cis,cis-muconic semialdehyde + NAD+ + H2O <=> 2-Hydroxy-5-methyl-cis,cis-muconate + NADH + H+ (R05353, EC 1.2.1.85). Catalysed by aminomuconate-semialdehyde/2-hydroxymuconate-6-semialdehyde dehydrogenase: ABSY17_20630.
10. 2-Hydroxy-5-methyl-cis,cis-muconate <=> 2-Oxo-5-methyl-cis-muconate. Reaction R05389. No gene is listed for this step.
11. 2-Oxo-5-methyl-cis-muconate <=> 2-Hydroxy-cis-hex-2,4-dienoate. 2-Oxo-5-methyl-cis-muconate <=> 2-Hydroxy-cis-hex-2,4-dienoate + CO2 (R05374, EC 4.1.1.77). Catalysed by 2-oxo-3-hexenedioate decarboxylase: ABSY17_20610.
12. 2-Hydroxy-cis-hex-2,4-dienoate <=> 4-Hydroxy-2-oxohexanoic acid. Reaction R05864. No gene is listed for this step.
13. 4-Hydroxy-2-oxohexanoic acid <=> Pyruvate + Propanal. Reaction R05298. No gene is listed for this step.
14. Propanal <=> Propanoyl-CoA. Reaction R09097. No gene is listed for this step.

## Riboflavin biosynthesis, plants and bacteria, GTP => riboflavin/FMN/FAD (module M00125, partly present)
1. GTP <=> 2,5-Diamino-6-(5-phospho-D-ribosylamino)pyrimidin-4(3H)-one. GTP + 4 H2O <=> Formate + 2,5-Diamino-6-(5-phospho-D-ribosylamino)pyrimidin-4(3H)-one + 2 Orthophosphate (R00425, EC 3.5.4.25). Catalysed by 3,4-dihydroxy 2-butanone 4-phosphate synthase / GTP cyclohydrolase II: ribB (ABSY17_18815).
2. 2,5-Diamino-6-(5-phospho-D-ribosylamino)pyrimidin-4(3H)-one <=> 5-Amino-6-(5'-phosphoribosylamino)uracil. 2,5-Diamino-6-(5-phospho-D-ribosylamino)pyrimidin-4(3H)-one + H2O <=> 5-Amino-6-(5'-phosphoribosylamino)uracil + Ammonia (R03459, EC 3.5.4.26). Catalysed by diaminohydroxyphosphoribosylaminopyrimidine deaminase / 5-amino-6-(5-phosphoribosylamino)uracil reductase: ribD (ABSY17_16440).
3. 5-Amino-6-(5'-phosphoribosylamino)uracil <=> 5-Amino-6-(5'-phospho-D-ribitylamino)uracil. 5-Amino-6-(5'-phospho-D-ribitylamino)uracil + NADP+ <=> 5-Amino-6-(5'-phosphoribosylamino)uracil + NADPH + H+ (R03458, EC 1.1.1.193). Catalysed by diaminohydroxyphosphoribosylaminopyrimidine deaminase / 5-amino-6-(5-phosphoribosylamino)uracil reductase: ribD.
4. 5-Amino-6-(5'-phospho-D-ribitylamino)uracil <=> 5-Amino-6-(1-D-ribitylamino)uracil. Reaction R07280. No gene is listed for this step.
5. New starting compound: D-Ribulose 5-phosphate <=> L-3,4-Dihydroxybutan-2-one 4-phosphate. D-Ribulose 5-phosphate <=> L-3,4-Dihydroxybutan-2-one 4-phosphate + Formate (R07281, EC 4.1.99.12). Catalysed by 3,4-dihydroxy 2-butanone 4-phosphate synthase / GTP cyclohydrolase II: ribB.
6. 5-Amino-6-(1-D-ribitylamino)uracil + L-3,4-Dihydroxybutan-2-one 4-phosphate <=> 6,7-Dimethyl-8-(D-ribityl)lumazine. 5-Amino-6-(1-D-ribitylamino)uracil + L-3,4-Dihydroxybutan-2-one 4-phosphate <=> 6,7-Dimethyl-8-(D-ribityl)lumazine + 2 H2O + Orthophosphate (R04457, EC 2.5.1.78). Catalysed by 6,7-dimethyl-8-ribityllumazine synthase: ABSY17_08745, ribH (ABSY17_16430).
7. 6,7-Dimethyl-8-(D-ribityl)lumazine <=> Riboflavin. 2 6,7-Dimethyl-8-(D-ribityl)lumazine <=> Riboflavin + 5-Amino-6-(1-D-ribitylamino)uracil (R00066, EC 2.5.1.9). Catalysed by riboflavin synthase: ABSY17_16435.
8. Riboflavin <=> FMN. ATP + Riboflavin <=> ADP + FMN (R00549, EC 2.7.1.26). Catalysed by riboflavin kinase / FMN adenylyltransferase: ABSY17_17205.
9. FMN <=> FAD. ATP + FMN <=> Diphosphate + FAD (R00161, EC 2.7.7.2). Catalysed by riboflavin kinase / FMN adenylyltransferase: ABSY17_17205.

## Deoxyribonucleotide biosynthesis, ADP/GDP/CDP/UDP => dATP/dGTP/dCTP/dUTP (module M00053, partly present)
1. ADP <=> dADP. dADP + Thioredoxin disulfide + H2O <=> Thioredoxin + ADP (R02017, EC 1.17.4.1). Catalysed by ribonucleoside-diphosphate reductase alpha chain: ABSY17_15625.
2. dADP <=> dATP. ATP + dADP <=> ADP + dATP (R01137, EC 2.7.4.6). Catalysed by nucleoside-diphosphate kinase: ndk.
3. New starting compound: GDP <=> dGDP. dGDP + Thioredoxin disulfide + H2O <=> GDP + Thioredoxin (R02019, EC 1.17.4.1). Catalysed by ribonucleoside-diphosphate reductase alpha chain: ABSY17_15625.
4. dGDP <=> dGTP. ATP + dGDP <=> ADP + dGTP (R01857, EC 2.7.4.6). Catalysed by nucleoside-diphosphate kinase: ndk.
5. New starting compound: CDP <=> dCDP. dCDP + Thioredoxin disulfide + H2O <=> Thioredoxin + CDP (R02024, EC 1.17.4.1). Catalysed by ribonucleoside-diphosphate reductase alpha chain: ABSY17_15625.
6. dCDP <=> dCTP. ATP + dCDP <=> ADP + dCTP (R02326, EC 2.7.4.6). Catalysed by nucleoside-diphosphate kinase: ndk.
7. New starting compound: UDP <=> dUDP. dUDP + Thioredoxin disulfide + H2O <=> Thioredoxin + UDP (R02018, EC 1.17.4.1). Catalysed by ribonucleoside-diphosphate reductase alpha chain: ABSY17_15625.
8. dUDP <=> dUTP. ATP + dUDP <=> ADP + dUTP (R02331, EC 2.7.4.6). Catalysed by nucleoside-diphosphate kinase: ndk.

## KDO2-lipid A biosynthesis, Raetz pathway, LpxL-LpxM type (module M00060, partly present)
1. UDP-N-acetyl-alpha-D-glucosamine <=> UDP-3-O-(3-hydroxytetradecanoyl)-N-acetylglucosamine. (3R)-3-Hydroxytetradecanoyl-[acyl-carrier protein] + UDP-N-acetyl-alpha-D-glucosamine <=> Acyl-carrier protein + UDP-3-O-(3-hydroxytetradecanoyl)-N-acetylglucosamine (R04567, EC 2.3.1.129). Catalysed by UDP-N-acetylglucosamine acyltransferase: lpxA (ABSY17_12565).
2. UDP-3-O-(3-hydroxytetradecanoyl)-N-acetylglucosamine <=> UDP-3-O-(3-hydroxytetradecanoyl)-D-glucosamine. UDP-3-O-(3-hydroxytetradecanoyl)-N-acetylglucosamine + H2O <=> UDP-3-O-(3-hydroxytetradecanoyl)-D-glucosamine + Acetate (R04587, EC 3.5.1.108). Catalysed by UDP-3-O-[3-hydroxymyristoyl] N-acetylglucosamine deacetylase: lpxC (ABSY17_10250).
3. UDP-3-O-(3-hydroxytetradecanoyl)-D-glucosamine <=> UDP-2,3-bis(3-hydroxytetradecanoyl)glucosamine. UDP-3-O-(3-hydroxytetradecanoyl)-D-glucosamine + (3R)-3-Hydroxytetradecanoyl-[acyl-carrier protein] <=> UDP-2,3-bis(3-hydroxytetradecanoyl)glucosamine + Acyl-carrier protein (R04550, EC 2.3.1.191). Catalysed by UDP-3-O-[3-hydroxymyristoyl] glucosamine N-acyltransferase: lpxD (ABSY17_12555).
4. UDP-2,3-bis(3-hydroxytetradecanoyl)glucosamine <=> Lipid X. UDP-2,3-bis(3-hydroxytetradecanoyl)glucosamine + H2O <=> UMP + Lipid X (R04549, EC 3.6.1.54). Catalysed by UDP-2,3-diacylglucosamine hydrolase: lpxI (ABSY17_12570).
5. UDP-2,3-bis(3-hydroxytetradecanoyl)glucosamine + Lipid X <=> Lipid A disaccharide. UDP-2,3-bis(3-hydroxytetradecanoyl)glucosamine + Lipid X <=> UDP + Lipid A disaccharide (R04606, EC 2.4.1.182). Catalysed by lipid-A-disaccharide synthase: lpxB (ABSY17_12575).
6. Lipid A disaccharide <=> 2,3,2'3'-Tetrakis(3-hydroxytetradecanoyl)-D-glucosaminyl-1,6-beta-D-glucosamine 1,4'-bisphosphate. ATP + Lipid A disaccharide <=> ADP + 2,3,2'3'-Tetrakis(3-hydroxytetradecanoyl)-D-glucosaminyl-1,6-beta-D-glucosamine 1,4'-bisphosphate (R04657, EC 2.7.1.130). Catalysed by tetraacyldisaccharide 4'-kinase: lpxK (ABSY17_17120).
7. 2,3,2'3'-Tetrakis(3-hydroxytetradecanoyl)-D-glucosaminyl-1,6-beta-D-glucosamine 1,4'-bisphosphate <=> 3-Deoxy-D-manno-octulosonyl-lipid IV(A). 2,3,2'3'-Tetrakis(3-hydroxytetradecanoyl)-D-glucosaminyl-1,6-beta-D-glucosamine 1,4'-bisphosphate + CMP-3-deoxy-D-manno-octulosonate <=> 3-Deoxy-D-manno-octulosonyl-lipid IV(A) + CMP (R04658, EC 2.4.99.12). Catalysed by 3-deoxy-D-manno-octulosonic-acid transferase: waaA (ABSY17_17125).
8. 3-Deoxy-D-manno-octulosonyl-lipid IV(A) <=> KDO2-lipid IVA. 3-Deoxy-D-manno-octulosonyl-lipid IV(A) + CMP-3-deoxy-D-manno-octulosonate <=> KDO2-lipid IVA + CMP (R05074, EC 2.4.99.13). Catalysed by 3-deoxy-D-manno-octulosonic-acid transferase: waaA.
9. KDO2-lipid IVA <=> Lauroyl-KDO2-lipid IV(A). Reaction R05146. No gene is listed for this step.
10. Lauroyl-KDO2-lipid IV(A) <=> KDO2-lipid A. Reaction R05075. No gene is listed for this step.

## Methionine biosynthesis, aspartate => homoserine => methionine (module M00017, partly present)
1. L-Aspartate <=> 4-Phospho-L-aspartate. Reaction R00480 (ABSY17_06890), as in step 1 of module M00016.
2. 4-Phospho-L-aspartate <=> L-Aspartate 4-semialdehyde. Reaction R02291 (ABSY17_24165), as in step 2 of module M00016.
3. L-Aspartate 4-semialdehyde <=> L-Homoserine. Reaction R01773 (ABSY17_14635), as in step 3 of module M00018. Alternatively: Reaction R01775 (ABSY17_14635), as in step 3 of module M00018.
4. L-Homoserine <=> O-Succinyl-L-homoserine. Succinyl-CoA + L-Homoserine <=> CoA + O-Succinyl-L-homoserine (R01777, EC 2.3.1.46). Catalysed by homoserine O-succinyltransferase/O-acetyltransferase: metA (ABSY17_06585).
5. O-Succinyl-L-homoserine <=> L-Cystathionine. Reaction R03260. No gene is listed for this step.
6. From the product of step 3: L-Homoserine <=> O-Phospho-L-homoserine. Reaction R01771 (ABSY17_18700), as in step 4 of module M00018.
7. O-Phospho-L-homoserine <=> L-Cystathionine. Reaction R13363. No gene is listed for this step.
8. L-Cystathionine <=> L-Homocysteine. L-Cystathionine + H2O <=> L-Homocysteine + Ammonia + Pyruvate (R01286, EC 4.4.1.13). Catalysed by cysteine-S-conjugate beta-lyase: ABSY17_17330; cysteine-S-conjugate beta-lyase: ABSY17_02740.
9. L-Homocysteine <=> L-Methionine. 5-Methyltetrahydrofolate + L-Homocysteine <=> Tetrahydrofolate + L-Methionine (R00946, EC 2.1.1.13). Catalysed by 5-methyltetrahydrofolate--homocysteine methyltransferase: ABSY17_11430, bmt (ABSY17_11505), metH (ABSY17_23270).

## Pimeloyl-ACP biosynthesis, BioC-BioH pathway, malonyl-ACP => pimeloyl-ACP (module M00572, partly present)
1. Malonyl-[acyl-carrier protein] <=> Malonyl-[acp] methyl ester. Reaction R09543. No gene is listed for this step.
2. Malonyl-[acp] methyl ester <=> 3-Ketoglutaryl-[acp] methyl ester. Malonyl-[acp] methyl ester + Malonyl-[acyl-carrier protein] <=> 3-Ketoglutaryl-[acp] methyl ester + CO2 + Acyl-carrier protein (R10115, EC 2.3.1.179, 2.3.1.41). Catalysed by 3-oxoacyl-[acyl-carrier-protein] synthase I: fabB; 3-oxoacyl-[acyl-carrier-protein] synthase II: ABSY17_11645, ABSY17_11650, fabF.
3. 3-Ketoglutaryl-[acp] methyl ester <=> 3-Hydroxyglutaryl-[acp] methyl ester. 3-Ketoglutaryl-[acp] methyl ester + NADPH + H+ <=> 3-Hydroxyglutaryl-[acp] methyl ester + NADP+ (R10116, EC 1.1.1.100). Catalysed by 3-oxoacyl-[acyl-carrier protein] reductase: ABSY17_01225, ABSY17_12210, fabG, ABSY17_19405.
4. 3-Hydroxyglutaryl-[acp] methyl ester <=> Enoylglutaryl-[acp] methyl ester. 3-Hydroxyglutaryl-[acp] methyl ester <=> Enoylglutaryl-[acp] methyl ester + H2O (R10117, EC 4.2.1.59). Catalysed by 3-hydroxyacyl-[acyl-carrier-protein] dehydratase: fabZ.
5. Enoylglutaryl-[acp] methyl ester <=> Glutaryl-[acp] methyl ester. Enoylglutaryl-[acp] methyl ester + NADPH + H+ <=> Glutaryl-[acp] methyl ester + NADP+ (R10118, EC 1.3.1.10). Catalysed by enoyl-[acyl-carrier protein] reductase I: fabI.
6. Glutaryl-[acp] methyl ester <=> 3-Ketopimeloyl-[acp] methyl ester. Glutaryl-[acp] methyl ester + Malonyl-[acyl-carrier protein] <=> 3-Ketopimeloyl-[acp] methyl ester + CO2 + Acyl-carrier protein (R10119, EC 2.3.1.179, 2.3.1.41). Catalysed by 3-oxoacyl-[acyl-carrier-protein] synthase I: fabB; 3-oxoacyl-[acyl-carrier-protein] synthase II: ABSY17_11645, ABSY17_11650, fabF.
7. 3-Ketopimeloyl-[acp] methyl ester <=> 3-Hydroxypimeloyl-[acp] methyl ester. 3-Ketopimeloyl-[acp] methyl ester + NADPH + H+ <=> 3-Hydroxypimeloyl-[acp] methyl ester + NADP+ (R10120, EC 1.1.1.100). Catalysed by 3-oxoacyl-[acyl-carrier protein] reductase: ABSY17_01225, ABSY17_12210, fabG, ABSY17_19405.
8. 3-Hydroxypimeloyl-[acp] methyl ester <=> Enoylpimeloyl-[acp] methyl ester. 3-Hydroxypimeloyl-[acp] methyl ester <=> Enoylpimeloyl-[acp] methyl ester + H2O (R10121, EC 4.2.1.59). Catalysed by 3-hydroxyacyl-[acyl-carrier-protein] dehydratase: fabZ.
9. Enoylpimeloyl-[acp] methyl ester <=> Pimeloyl-[acyl-carrier protein] methyl ester. Enoylpimeloyl-[acp] methyl ester + NADPH + H+ <=> Pimeloyl-[acyl-carrier protein] methyl ester + NADP+ (R10122, EC 1.3.1.10). Catalysed by enoyl-[acyl-carrier protein] reductase I: fabI.
10. Pimeloyl-[acyl-carrier protein] methyl ester <=> Pimeloyl-[acyl-carrier protein]. Reaction R09725. No gene is listed for this step.

## C5 isoprenoid biosynthesis, non-mevalonate pathway (module M00096, partly present)
1. D-Glyceraldehyde 3-phosphate + Pyruvate <=> 1-Deoxy-D-xylulose 5-phosphate. Pyruvate + D-Glyceraldehyde 3-phosphate <=> 1-Deoxy-D-xylulose 5-phosphate + CO2 (R05636, EC 2.2.1.7). Catalysed by 1-deoxy-D-xylulose-5-phosphate synthase: dxs (ABSY17_18780).
2. 1-Deoxy-D-xylulose 5-phosphate <=> 2-C-Methyl-D-erythritol 4-phosphate. Reaction R05688. No gene is listed for this step.
3. 2-C-Methyl-D-erythritol 4-phosphate <=> 4-(Cytidine 5'-diphospho)-2-C-methyl-D-erythritol. 2-C-Methyl-D-erythritol 4-phosphate + CTP <=> 4-(Cytidine 5'-diphospho)-2-C-methyl-D-erythritol + Diphosphate (R05633, EC 2.7.7.60). Catalysed by 2-C-methyl-D-erythritol 4-phosphate cytidylyltransferase / 2-C-methyl-D-erythritol 2,4-cyclodiphosphate synthase: ABSY17_12715.
4. 4-(Cytidine 5'-diphospho)-2-C-methyl-D-erythritol <=> 2-Phospho-4-(cytidine 5'-diphospho)-2-C-methyl-D-erythritol. 4-(Cytidine 5'-diphospho)-2-C-methyl-D-erythritol + ATP <=> 2-Phospho-4-(cytidine 5'-diphospho)-2-C-methyl-D-erythritol + ADP (R05634, EC 2.7.1.148). Catalysed by 4-diphosphocytidyl-2-C-methyl-D-erythritol kinase: ABSY17_18945.
5. 2-Phospho-4-(cytidine 5'-diphospho)-2-C-methyl-D-erythritol <=> 2-C-Methyl-D-erythritol 2,4-cyclodiphosphate. 2-Phospho-4-(cytidine 5'-diphospho)-2-C-methyl-D-erythritol <=> 2-C-Methyl-D-erythritol 2,4-cyclodiphosphate + CMP (R05637, EC 4.6.1.12). Catalysed by 2-C-methyl-D-erythritol 4-phosphate cytidylyltransferase / 2-C-methyl-D-erythritol 2,4-cyclodiphosphate synthase: ABSY17_12715.
6. 2-C-Methyl-D-erythritol 2,4-cyclodiphosphate <=> 1-Hydroxy-2-methyl-2-butenyl 4-diphosphate. 2-C-Methyl-D-erythritol 2,4-cyclodiphosphate + 2 Reduced ferredoxin <=> 1-Hydroxy-2-methyl-2-butenyl 4-diphosphate + H2O + 2 Oxidized ferredoxin (R08689, EC 1.17.7.1). Catalysed by (E)-4-hydroxy-3-methylbut-2-enyl-diphosphate synthase: ispG (ABSY17_04795). Alternatively: 1-Hydroxy-2-methyl-2-butenyl 4-diphosphate + H2O + Oxidized flavodoxin <=> 2-C-Methyl-D-erythritol 2,4-cyclodiphosphate + Reduced flavodoxin (R10859, EC 1.17.7.3). Catalysed by (E)-4-hydroxy-3-methylbut-2-enyl-diphosphate synthase: ispG.
7. 1-Hydroxy-2-methyl-2-butenyl 4-diphosphate <=> Isopentenyl diphosphate. 1-Hydroxy-2-methyl-2-butenyl 4-diphosphate + 2 Reduced ferredoxin + 2 H+ <=> Isopentenyl diphosphate + 2 Oxidized ferredoxin + H2O (R05884, EC 1.17.7.4). Catalysed by 4-hydroxy-3-methylbut-2-en-1-yl diphosphate reductase: ispH (ABSY17_18705).
8. Isopentenyl diphosphate <=> Dimethylallyl diphosphate. Reaction R01123. No gene is listed for this step.

## De novo pyrimidine biosynthesis, glutamine (+ PRPP) => UMP (module M00051, partly present)
1. L-Glutamine <=> Carbamoyl phosphate. 2 ATP + L-Glutamine + HCO3- + H2O <=> 2 ADP + Orthophosphate + L-Glutamate + Carbamoyl phosphate (R00575, EC 6.3.5.5). Catalysed by carbamoyl-phosphate synthase large subunit: carB (ABSY17_09410); carbamoyl-phosphate synthase small subunit: carA (ABSY17_09435).
2. Carbamoyl phosphate <=> N-Carbamoyl-L-aspartate. Carbamoyl phosphate + L-Aspartate <=> Orthophosphate + N-Carbamoyl-L-aspartate (R01397, EC 2.1.3.2). Catalysed by aspartate carbamoyltransferase catalytic subunit: ABSY17_12365.
3. N-Carbamoyl-L-aspartate <=> (S)-Dihydroorotate. (S)-Dihydroorotate + H2O <=> N-Carbamoyl-L-aspartate (R01993, EC 3.5.2.3). Catalysed by dihydroorotase: ABSY17_12360, ABSY17_17735.
4. (S)-Dihydroorotate <=> Orotate. (S)-Dihydroorotate + Quinone <=> Orotate + Hydroquinone (R01868, EC 1.3.5.2). Catalysed by dihydroorotate dehydrogenase: ABSY17_20020.
5. Orotate + 5-Phospho-alpha-D-ribose 1-diphosphate <=> Orotidine 5'-phosphate. Orotidine 5'-phosphate + Diphosphate <=> Orotate + 5-Phospho-alpha-D-ribose 1-diphosphate (R01870, EC 2.4.2.10). Catalysed by orotate phosphoribosyltransferase: pyrE (ABSY17_17855).
6. Orotidine 5'-phosphate <=> UMP. Orotidine 5'-phosphate <=> UMP + CO2 (R00965, EC 4.1.1.23). Catalysed by orotidine-5'-phosphate decarboxylase: pyrF (ABSY17_23630).

## Pyrimidine deoxyribonucleotide biosynthesis, UDP => dTTP (module M00938, partly present)
1. UDP <=> dUDP. Reaction R02018 (ABSY17_15625), as in step 7 of module M00053.
2. dUDP <=> dUTP. Reaction R02331 (ndk), as in step 8 of module M00053.
3. dUTP <=> dUMP. dUTP + H2O <=> dUMP + Diphosphate (R02100, EC 3.6.1.23). Catalysed by dUTP diphosphatase: dut (ABSY17_07140).
4. dUMP <=> dTMP. dUMP + 5,10-Methylenetetrahydrofolate <=> Dihydrofolate + dTMP (R02101, EC 2.1.1.45). Catalysed by thymidylate synthase: thyA (ABSY17_10460).
5. dTMP <=> dTDP. ATP + dTMP <=> ADP + dTDP (R02094, EC 2.7.4.9). Catalysed by dTMP kinase: tmk (ABSY17_13805).
6. dTDP <=> dTTP. ATP + dTDP <=> ADP + dTTP (R02093, EC 2.7.4.6). Catalysed by nucleoside-diphosphate kinase: ndk.

## Tyrosine degradation, tyrosine => homogentisate (module M00044, partly present)
1. L-Tyrosine <=> 3-(4-Hydroxyphenyl)pyruvate. L-Tyrosine + 2-Oxoglutarate <=> 3-(4-Hydroxyphenyl)pyruvate + L-Glutamate (R00734, EC 2.6.1.1, 2.6.1.9). Catalysed by aspartate aminotransferase: ABSY17_09355; histidinol-phosphate aminotransferase: hisC, ABSY17_17930.
2. 3-(4-Hydroxyphenyl)pyruvate <=> Homogentisate. 3-(4-Hydroxyphenyl)pyruvate + Oxygen <=> Homogentisate + CO2 (R02521, EC 1.13.11.27). Catalysed by 4-hydroxyphenylpyruvate dioxygenase: hppD (ABSY17_03725).
3. Homogentisate <=> 4-Maleylacetoacetate. Homogentisate + Oxygen <=> 4-Maleylacetoacetate (R02519, EC 1.13.11.5). Catalysed by homogentisate 1,2-dioxygenase: hmgA (ABSY17_04060).
4. 4-Maleylacetoacetate <=> 4-Fumarylacetoacetate (R03181, EC 5.2.1.2). Catalysed by maleylacetoacetate isomerase: maiA (ABSY17_04050), maiA (ABSY17_22325).
5. 4-Fumarylacetoacetate <=> Acetoacetate + Fumarate. Acetoacetate + Fumarate <=> 4-Fumarylacetoacetate + H2O (R01364, EC 3.7.1.2). Catalysed by fumarylacetoacetate (FAA) hydrolase: ABSY17_04055, ABSY17_17055, ABSY17_24470.

## Ubiquinone biosynthesis, prokaryotes, chorismate (+ polyprenyl-PP) => ubiquinol (module M00117, partly present)
1. Chorismate <=> 4-Hydroxybenzoate. Reaction R01302. No gene is listed for this step.
2. 4-Hydroxybenzoate + all-trans-Polyprenyl diphosphate <=> 4-Hydroxy-3-polyprenylbenzoate. all-trans-Polyprenyl diphosphate + 4-Hydroxybenzoate <=> 4-Hydroxy-3-polyprenylbenzoate + Diphosphate (R05000, EC 2.5.1.39). Catalysed by 4-hydroxybenzoate polyprenyltransferase: ubiA (ABSY17_18880).
3. 4-Hydroxy-3-polyprenylbenzoate <=> 2-Polyprenylphenol. Reaction R04985. No gene is listed for this step.
4. 2-Polyprenylphenol <=> 2-Polyprenyl-6-hydroxyphenol. Reaction R08768. No gene is listed for this step.
5. 2-Polyprenyl-6-hydroxyphenol <=> 2-Polyprenyl-6-methoxyphenol. 2-Polyprenyl-6-hydroxyphenol + S-Adenosyl-L-methionine <=> 2-Polyprenyl-6-methoxyphenol + S-Adenosyl-L-homocysteine (R08769, EC 2.1.1.222). Catalysed by 2-polyprenyl-6-hydroxyphenyl methylase / 3-demethylubiquinone-9 3-methyltransferase: ubiG (ABSY17_06885).
6. 2-Polyprenyl-6-methoxyphenol <=> 2-Methoxy-6-all-trans-polyprenyl-1,4-benzoquinol. 2-Polyprenyl-6-methoxyphenol + Oxygen <=> 2-Methoxy-6-all-trans-polyprenyl-1,4-benzoquinol + H2O (R12658, EC 1.14.13.-). Catalysed by 2-octaprenyl-6-methoxyphenol hydroxylase: ABSY17_13200, ABSY17_25005.
7. 2-Methoxy-6-all-trans-polyprenyl-1,4-benzoquinol <=> 5-Methoxy-2-methyl-3-(all-trans-polyprenyl)benzene-1,4-diol. S-Adenosyl-L-methionine + 2-Methoxy-6-all-trans-polyprenyl-1,4-benzoquinol <=> S-Adenosyl-L-homocysteine + 5-Methoxy-2-methyl-3-(all-trans-polyprenyl)benzene-1,4-diol (R09737, EC 2.1.1.201). Catalysed by demethylmenaquinone methyltransferase / 2-methoxy-6-polyprenyl-1,4-benzoquinol methylase: ubiE (ABSY17_21625).
8. 5-Methoxy-2-methyl-3-(all-trans-polyprenyl)benzene-1,4-diol <=> 3-Demethylubiquinol. Reaction R12067. No gene is listed for this step.
9. 3-Demethylubiquinol <=> Ubiquinol. S-Adenosyl-L-methionine + 3-Demethylubiquinol <=> S-Adenosyl-L-homocysteine + Ubiquinol (R12657, EC 2.1.1.64). Catalysed by 2-polyprenyl-6-hydroxyphenyl methylase / 3-demethylubiquinone-9 3-methyltransferase: ubiG.

## Pyridoxal phosphate biosynthesis, erythrose-4P => pyridoxal-P (module M00124, partly present)
1. D-Erythrose 4-phosphate <=> 4-Phospho-D-erythronate. Reaction R01825. No gene is listed for this step.
2. 4-Phospho-D-erythronate <=> 2-Oxo-3-hydroxy-4-phosphobutanoate. Reaction R04210. No gene is listed for this step.
3. 2-Oxo-3-hydroxy-4-phosphobutanoate <=> O-Phospho-4-hydroxy-L-threonine. O-Phospho-4-hydroxy-L-threonine + 2-Oxoglutarate <=> 2-Oxo-3-hydroxy-4-phosphobutanoate + L-Glutamate (R05085, EC 2.6.1.52). Catalysed by phosphoserine aminotransferase: ABSY17_04960.
4. O-Phospho-4-hydroxy-L-threonine <=> 2-Amino-3-oxo-4-phosphonooxybutyrate. O-Phospho-4-hydroxy-L-threonine + NAD+ <=> 2-Amino-3-oxo-4-phosphonooxybutyrate + NADH + H+ (R05681, EC 1.1.1.262). Catalysed by 4-hydroxythreonine-4-phosphate dehydrogenase: pdxA (ABSY17_02365), pdxA (ABSY17_17510).
5. 2-Amino-3-oxo-4-phosphonooxybutyrate <=> 3-Amino-2-oxopropyl phosphate. 2-Amino-3-oxo-4-phosphonooxybutyrate <=> 3-Amino-2-oxopropyl phosphate + CO2 (R07406, EC 1.1.1.262). Catalysed by 4-hydroxythreonine-4-phosphate dehydrogenase: pdxA.
6. 3-Amino-2-oxopropyl phosphate <=> Pyridoxine phosphate. 3-Amino-2-oxopropyl phosphate + 1-Deoxy-D-xylulose 5-phosphate <=> Pyridoxine phosphate + Orthophosphate + 2 H2O (R05838, EC 2.6.99.2). Catalysed by pyridoxine 5-phosphate synthase: ABSY17_10925.
7. Pyridoxine phosphate <=> Pyridoxal phosphate. Pyridoxine phosphate + Oxygen <=> Hydrogen peroxide + Pyridoxal phosphate (R00278, EC 1.4.3.5). Catalysed by pyridoxamine 5'-phosphate oxidase: pdxH (ABSY17_18850).

## Denitrification, nitrate => nitrogen (module M00529, partly present)
1. Nitrate <=> Nitrite. Nitrite + Acceptor + H2O <=> Nitrate + Reduced acceptor (R00798, EC 1.7.99.-). Catalysed by nitrate reductase (cytochrome): napA (ABSY17_11975); nitrate reductase (cytochrome), electron transfer subunit: ABSY17_11970.
Alternative to step 1: Nitrate <=> Nitrite. 2 Ferrocytochrome + Nitrate <=> 2 Ferricytochrome + Nitrite + H2O (R03071, EC 1.9.6.1). Catalysed by nitrate reductase (cytochrome): napA.
2. Nitrite <=> Nitric oxide. Nitric oxide + H2O + Ferricytochrome c <=> Nitrite + Ferrocytochrome c + H+ (R00783, EC 1.7.2.1). Catalysed by nitrite reductase (NO-forming): nirK (ABSY17_01115). Alternatively: Nitric oxide + H2O + Oxidized azurin <=> Nitrite + Reduced azurin + H+ (R00785, EC 1.7.2.1). Catalysed by nitrite reductase (NO-forming): nirK.
3. Nitric oxide <=> Nitrous oxide. 2 Nitric oxide + 2 Ferrocytochrome c + 2 H+ <=> Nitrous oxide + 2 Ferricytochrome c + H2O (R00294, EC 1.7.2.5). Catalysed by nitric oxide reductase subunit C: ABSY17_01140; nitric oxide reductase subunit B: ABSY17_01145.
4. Nitrous oxide <=> Nitrogen. Reaction R02804. No gene is listed for this step.

## Betaine degradation, bacteria, betaine => pyruvate (module M00975, partly present)
1. Betaine <=> N,N-Dimethylglycine. Reaction R13016. No gene is listed for this step.
2. N,N-Dimethylglycine <=> Sarcosine. N,N-Dimethylglycine + Tetrahydrofolate + Electron-transferring flavoprotein <=> Sarcosine + 5,10-Methylenetetrahydrofolate + Reduced electron-transferring flavoprotein (R01565, EC 1.5.8.4). Catalysed by dimethylglycine dehydrogenase: ABSY17_11325, ABSY17_11530.
3. Sarcosine <=> Glycine. Sarcosine + H2O + Oxygen <=> Glycine + Formaldehyde + Hydrogen peroxide (R00610, EC 1.5.3.1). Catalysed by sarcosine oxidase, subunit alpha: ABSY17_02655, ABSY17_07495; sarcosine oxidase, subunit beta: ABSY17_02665, ABSY17_07485; sarcosine oxidase, subunit delta: ABSY17_02660, ABSY17_07490; sarcosine oxidase, subunit gamma: ABSY17_02650, ABSY17_07500. Alternatively: Sarcosine + Tetrahydrofolate + Oxygen <=> Glycine + 5,10-Methylenetetrahydrofolate + Hydrogen peroxide (R12967, EC 1.5.3.24). Catalysed by sarcosine oxidase, subunit alpha: ABSY17_02655, ABSY17_07495; sarcosine oxidase, subunit beta: ABSY17_02665, ABSY17_07485; sarcosine oxidase, subunit delta: ABSY17_02660, ABSY17_07490; sarcosine oxidase, subunit gamma: ABSY17_02650, ABSY17_07500.
4. Glycine <=> L-Serine. Reaction R00945 (glyA), as in step 1 of module M00140.
5. L-Serine <=> Pyruvate. L-Serine <=> Pyruvate + Ammonia (R00220, EC 4.3.1.17, 4.3.1.19). Catalysed by L-serine dehydratase: ABSY17_12425; threonine dehydratase: ABSY17_03735, ilvA (ABSY17_15555), ABSY17_18370.

## NAD biosynthesis, tryptophan => quinolinate => NAD (module M00912, partly present)
1. L-Tryptophan <=> L-Formylkynurenine. L-Tryptophan + Oxygen <=> L-Formylkynurenine (R00678, EC 1.13.11.11). Catalysed by tryptophan 2,3-dioxygenase: kynA (ABSY17_03795).
2. L-Formylkynurenine <=> L-Kynurenine. Reaction R01959. No gene is listed for this step.
3. L-Kynurenine <=> 3-Hydroxy-L-kynurenine. Reaction R01960. No gene is listed for this step.
4. 3-Hydroxy-L-kynurenine <=> 3-Hydroxyanthranilate. 3-Hydroxy-L-kynurenine + H2O <=> 3-Hydroxyanthranilate + L-Alanine (R02668, EC 3.7.1.3). Catalysed by kynureninase: kynU (ABSY17_03760), kynU (ABSY17_04595).
5. 3-Hydroxyanthranilate <=> 2-Amino-3-carboxymuconate semialdehyde. 3-Hydroxyanthranilate + Oxygen <=> 2-Amino-3-carboxymuconate semialdehyde (R02665, EC 1.13.11.6). Catalysed by 3-hydroxyanthranilate 3,4-dioxygenase: ABSY17_04655.
6. 2-Amino-3-carboxymuconate semialdehyde <=> Quinolinate. Quinolinate + H2O <=> 2-Amino-3-carboxymuconate semialdehyde (R04293). Non-enzymatic.
7. Quinolinate <=> Nicotinate D-ribonucleotide. Reaction R03348. No gene is listed for this step.
8. Nicotinate D-ribonucleotide <=> Deamino-NAD+. ATP + Nicotinate D-ribonucleotide <=> Diphosphate + Deamino-NAD+ (R03005, EC 2.7.7.18). Catalysed by nicotinate-nucleotide adenylyltransferase: ABSY17_25590.
9. Deamino-NAD+ <=> NAD+. ATP + Deamino-NAD+ + Ammonia <=> AMP + Diphosphate + NAD+ (R00189, EC 6.3.1.5). Catalysed by NAD+ synthase: nadE (ABSY17_03055), ABSY17_12180.

## Thiamine biosynthesis, prokaryotes, AIR (+ DXP/glycine) => TMP/TPP (module M00895, partly present)
1. Sulfur-carrier protein <=> Adenylyl-[sulfur-carrier protein]. Reaction R07459. No gene is listed for this step.
2. Adenylyl-[sulfur-carrier protein] <=> Thiocarboxy-[sulfur-carrier protein]. Reaction R07461. No gene is listed for this step.
3. New starting compound: Glycine <=> Iminoglycine. Glycine + Oxygen <=> Iminoglycine + Hydrogen peroxide (R07463, EC 1.4.3.19). Catalysed by glycine oxidase: ABSY17_06105.
4. 1-Deoxy-D-xylulose 5-phosphate + Iminoglycine + Thiocarboxy-[sulfur-carrier protein] <=> 2-[(2R,5Z)-2-Carboxy-4-methylthiazol-5(2H)-ylidene]ethyl phosphate. 1-Deoxy-D-xylulose 5-phosphate + Iminoglycine + Thiocarboxy-[sulfur-carrier protein] <=> 2-[(2R,5Z)-2-Carboxy-4-methylthiazol-5(2H)-ylidene]ethyl phosphate + Sulfur-carrier protein + 2 H2O (R10247, EC 2.8.1.10). Catalysed by thiazole synthase: ABSY17_06095.
5. 2-[(2R,5Z)-2-Carboxy-4-methylthiazol-5(2H)-ylidene]ethyl phosphate <=> 2-(2-Carboxy-4-methylthiazol-5-yl)ethyl phosphate. Reaction R09977. No gene is listed for this step.
6. New starting compound: Aminoimidazole ribotide <=> 4-Amino-2-methyl-5-(phosphooxymethyl)pyrimidine. Aminoimidazole ribotide + S-Adenosyl-L-methionine <=> 4-Amino-2-methyl-5-(phosphooxymethyl)pyrimidine + 5'-Deoxyadenosine + L-Methionine + Formate + CO (R03472, EC 4.1.99.17). Catalysed by phosphomethylpyrimidine synthase: thiC (ABSY17_06110).
7. 4-Amino-2-methyl-5-(phosphooxymethyl)pyrimidine <=> 4-Amino-5-hydroxymethyl-2-methylpyrimidine diphosphate. ATP + 4-Amino-2-methyl-5-(phosphooxymethyl)pyrimidine <=> ADP + 4-Amino-5-hydroxymethyl-2-methylpyrimidine diphosphate (R04509, EC 2.7.4.7). Catalysed by hydroxymethylpyrimidine/phosphomethylpyrimidine kinase: thiD (ABSY17_06085).
8. 4-Amino-5-hydroxymethyl-2-methylpyrimidine diphosphate + 2-(2-Carboxy-4-methylthiazol-5-yl)ethyl phosphate <=> Thiamin monophosphate. 4-Amino-5-hydroxymethyl-2-methylpyrimidine diphosphate + 2-(2-Carboxy-4-methylthiazol-5-yl)ethyl phosphate <=> Thiamin monophosphate + Diphosphate + CO2 (R10712, EC 2.5.1.3). Catalysed by thiamine-phosphate pyrophosphorylase: ABSY17_05100, ABSY17_06090.
9. Thiamin monophosphate <=> Thiamin diphosphate. Reaction R00617. No gene is listed for this step.

## Methylcitrate cycle (module M00982, partly present)
1. Oxaloacetate + Propanoyl-CoA <=> 2-Methylcitrate. Reaction R00931. No gene is listed for this step.
2. 2-Methylcitrate <=> 2-Methyl-trans-aconitate. Reaction R11263. No gene is listed for this step.
3. 2-Methyl-trans-aconitate <=> (Z)-But-2-ene-1,2,3-tricarboxylate. Reaction R11264. No gene is listed for this step.
4. (Z)-But-2-ene-1,2,3-tricarboxylate <=> (2S,3R)-3-Hydroxybutane-1,2,3-tricarboxylate. (2S,3R)-3-Hydroxybutane-1,2,3-tricarboxylate <=> (Z)-But-2-ene-1,2,3-tricarboxylate + H2O (R04425, EC 4.2.1.99). Catalysed by aconitate hydratase A / 2-methylisocitrate dehydratase: acnA.
5. (2S,3R)-3-Hydroxybutane-1,2,3-tricarboxylate <=> Succinate. (2S,3R)-3-Hydroxybutane-1,2,3-tricarboxylate <=> Pyruvate + Succinate (R00409, EC 4.1.3.30). Catalysed by isocitrate/methylisocitrate lyase: aceA.
6. Succinate <=> Fumarate. Reaction R02164 (sdhA, ABSY17_24985, sdhC, sdhD), as in step 8 of module M00009.
7. Fumarate <=> (S)-Malate. Reaction R01082 (fumC), as in step 9 of module M00009.
8. (S)-Malate <=> Oxaloacetate. Reaction R00342 (mdh), as in step 10 of module M00009.

## GABA (gamma-Aminobutyrate) shunt (module M00027, partly present)
1. L-Glutamate <=> 4-Aminobutanoate. Reaction R00261. No gene is listed for this step.
2. 4-Aminobutanoate <=> Succinate semialdehyde. 4-Aminobutanoate + 2-Oxoglutarate <=> Succinate semialdehyde + L-Glutamate (R01648, EC 2.6.1.19). Catalysed by 4-aminobutyrate aminotransferase: ABSY17_22820. Alternatively: 4-Aminobutanoate + Pyruvate <=> Succinate semialdehyde + L-Alanine (R10178, EC 2.6.1.96). Catalysed by 4-aminobutyrate---pyruvate transaminase: ABSY17_03950.
3. Succinate semialdehyde <=> Succinate. Succinate semialdehyde + NAD+ + H2O <=> Succinate + NADH + H+ (R00713, EC 1.2.1.16). Catalysed by succinate-semialdehyde dehydrogenase / glutarate-semialdehyde dehydrogenase: ABSY17_01340, ABSY17_03930, ABSY17_11665, ABSY17_20715. Alternatively: Succinate semialdehyde + NADP+ + H2O <=> Succinate + NADPH + H+ (R00714, EC 1.2.1.16, 1.2.1.79). Catalysed by succinate-semialdehyde dehydrogenase / glutarate-semialdehyde dehydrogenase: ABSY17_01340, ABSY17_03930, ABSY17_11665, ABSY17_20715.

## NAD biosynthesis, aspartate => quinolinate => NAD (module M00115, partly present)
1. L-Aspartate <=> Iminoaspartate. L-Aspartate + NAD+ <=> Iminoaspartate + NADH + H+ (R07410, EC 1.4.1.21). Catalysed by aspartate dehydrogenase: ABSY17_04695. Alternatively: L-Aspartate + NADP+ <=> Iminoaspartate + NADPH + H+ (R07407, EC 1.4.1.21). Catalysed by aspartate dehydrogenase: ABSY17_04695.
2. Iminoaspartate <=> Quinolinate. Reaction R04292. No gene is listed for this step.
3. Quinolinate <=> Nicotinate D-ribonucleotide. Reaction R03348. No gene is listed for this step.
4. Nicotinate D-ribonucleotide <=> Deamino-NAD+. Reaction R03005 (ABSY17_25590), as in step 8 of module M00912.
5. Deamino-NAD+ <=> NAD+. Reaction R00189 (nadE, ABSY17_12180), as in step 9 of module M00912.

## Assimilatory sulfate reduction, sulfate => H2S (module M00176, partly present)
1. Sulfate <=> Adenylyl sulfate. ATP + Sulfate <=> Diphosphate + Adenylyl sulfate (R00529, EC 2.7.7.4). Catalysed by bifunctional enzyme CysN/CysC: cysN (ABSY17_18490); sulfate adenylyltransferase subunit 2: cysD (ABSY17_18495); sulfate adenylyltransferase: ABSY17_03150.
2. Adenylyl sulfate <=> 3'-Phosphoadenylyl sulfate. ATP + Adenylyl sulfate <=> ADP + 3'-Phosphoadenylyl sulfate (R00509, EC 2.7.1.25). Catalysed by adenylylsulfate kinase: ABSY17_03155; bifunctional enzyme CysN/CysC: cysN.
3. 3'-Phosphoadenylyl sulfate <=> Sulfite. Thioredoxin + 3'-Phosphoadenylyl sulfate <=> Thioredoxin disulfide + Sulfite + Adenosine 3',5'-bisphosphate (R02021, EC 1.8.4.8). Catalysed by phosphoadenosine phosphosulfate reductase: ABSY17_21980.
4. Sulfite <=> Hydrogen sulfide. Hydrogen sulfide + 3 NADP+ + 3 H2O <=> Sulfite + 3 NADPH + 3 H+ (R00858, EC 1.8.1.2). Catalysed by sulfite reductase (NADPH) hemoprotein beta-component: ABSY17_21985.

## Phenylalanine biosynthesis, chorismate => phenylpyruvate => phenylalanine (module M00024, partly present)
1. Chorismate <=> Prephenate (R01715, EC 5.4.99.5). Catalysed by chorismate mutase: ABSY17_24155.
2. Prephenate <=> Phenylpyruvate. Prephenate <=> Phenylpyruvate + H2O + CO2 (R01373, EC 4.2.1.51). Catalysed by prephenate dehydratase: ABSY17_20955.
3. Phenylpyruvate <=> L-Phenylalanine. L-Phenylalanine + 2-Oxoglutarate <=> Phenylpyruvate + L-Glutamate (R00694, EC 2.6.1.1, 2.6.1.9). Catalysed by aspartate aminotransferase: ABSY17_09355; histidinol-phosphate aminotransferase: hisC, ABSY17_17930.

## CMP-KDO biosynthesis, ribulose-5P => CMP-KDO (module M00063, partly present)
1. D-Ribulose 5-phosphate <=> D-Arabinose 5-phosphate. D-Arabinose 5-phosphate <=> D-Ribulose 5-phosphate (R01530, EC 5.3.1.13). Catalysed by arabinose-5-phosphate isomerase: ABSY17_07785.
